One subsystem of L_lactis_310 (DriesClose/Validation-PaRMMoSaHN), a genome-scale metabolic model of an organism or community that the file does not name: 14 reactions and 11 genes.

- L-Glutamate <-> D-Glutamate in the cytosol. glutamate racemase (EC 5.1.1.3), encoded by MAHDIM_07305. KEGG R00260; MetaNetX MNXR100288.
- ATP + D-Glutamate + UDP-N-acetylmuramoyl-L-alanine -> Phosphate + H+ + ADP + UDP-N-acetylmuramoyl-L-alanyl-D-glutamate in the cytosol. UDP-N-acetylmuramoyl-L-alanine:D-glutamate ligase(ADP-forming) (EC 6.3.2.9), encoded by MAHDIM_08665. KEGG R02783; MetaNetX MNXR105038.
- ATP + meso-2,6-Diaminopimelate + UDP-N-acetylmuramoyl-L-alanyl-D-glutamate -> Phosphate + H+ + ADP + UDP-N-acetylmuramoyl-L-alanyl-D-gamma-glutamyl-meso-2-6-diaminopimelate in the cytosol. UDP-N-acetylmuramoyl-L-alanyl-D-glutamate:(L)-meso-2,6-diaminoheptanedioate gamma-ligase (ADP-forming) (EC 6.3.2.13), encoded by MAHDIM_10240. KEGG R02788; MetaNetX MNXR107722.
- ATP + Ala-Ala + UDP-N-acetylmuramoyl-L-alanyl-D-gamma-glutamyl-meso-2-6-diaminopimelate -> Phosphate + H+ + ADP + UDP-N-acetylmuramoyl-L-alanyl-D-glutamyl-6-carboxy-L-lysyl-D-alanyl- D-alanine in the cytosol. UDP-N-acetylmuramoyl-L-alanyl-D-glutamyl-meso-2,6-diaminoheptanedioate:D-alanyl-D-alanine ligase(ADP-forming) (EC 6.3.2.10), encoded by MAHDIM_02360. KEGG R04617; MetaNetX MNXR109004.
- UDP-N-acetylmuramoyl-L-alanyl-D-glutamyl-6-carboxy-L-lysyl-D-alanyl- D-alanine + Undecaprenylphosphate <-> UMP + Undecaprenyl-diphospho-N-acetylmuramoyl-L-alanyl-D-glutamyl-meso-2-6-diaminopimeloyl-D-alanyl-D-alanine in the cytosol. UDP-N-acetylmuramoyl-L-alanyl-gamma-D-glutamyl-meso-2,6-diaminopimeloyl-D-alanyl-D-alanine:undecaprenyl-phosphate phospho-N-acetylmuramoyl-pentapeptide-transferase (EC 2.7.8.13), encoded by MAHDIM_05085.
- Undecaprenylphosphate + UDPMurAc(oyl-L-Ala-D-gamma-Glu-L-Lys-D-Ala-D-Ala) <-> UMP + MurAc(oyl-L-Ala-D-gamma-Glu-L-Lys-D-Ala-D-Ala)-diphospho- undecaprenol in the cytosol. UDPMurAc(oyl-L-Ala-D-gamma-Glu-L-Lys-D-Ala-D-Ala):undecaprenyl-phosphate phospho-N-acetylmuramoyl-pentapeptide-transferase (EC 2.7.8.13), encoded by MAHDIM_05085.
- UDP-N-acetylglucosamine + MurAc(oyl-L-Ala-D-gamma-Glu-L-Lys-D-Ala-D-Ala)-diphospho- undecaprenol <-> UDP + Undecaprenyl-diphospho-N-acetylmuramoyl-(N-acetylglucosamine)-L-alanyl-gamma-D-glutamyl-L-lysyl-D-alanyl-D-alanine in the cytosol. UDP-N-acetyl-D-glucosamine:N-acetyl-alpha-D-muramyl(oyl-L-Ala-gamma-D-Glu-L-Lys-D-Ala-D-Ala)-diphosphoundecaprenol 4-beta-N-acetylglucosaminlytransferase (EC 2.4.1.227), encoded by MAHDIM_08660. KEGG R05662, R06173; MetaNetX MNXR105036.
- UDP-N-acetylglucosamine + Undecaprenyl-diphospho-N-acetylmuramoyl-L-alanyl-D-glutamyl-meso-2-6-diaminopimeloyl-D-alanyl-D-alanine <-> UDP + Undecaprenyl-diphospho-N-acetylmuramoyl--N-acetylglucosamine-L-ala-D-glu-meso-2-6-diaminopimeloyl-D-ala-D-ala in the cytosol. UDP-N-acetyl-D-glucosamine:undecaprenyl-diphospho-N-acetylmuramoyl-L-alanyl-gamma-D-glutamyl-meso-2,6-diaminopimeloyl-D-alanyl-D-alanine 4-beta-N-acetylglucosaminlytransferase (EC 2.4.1.227), encoded by MAHDIM_08660.
- Phosphoenolpyruvate + UDP-N-acetylglucosamine -> Phosphate + UDP-N-acetylglucosamine enolpyruvate in the cytosol. Phosphoenolpyruvate:UDP-N-acetyl-D-glucosamine 1-carboxyvinyl-transferase (EC 2.5.1.7), encoded by MAHDIM_02205 or MAHDIM_03020. KEGG R00660; MetaNetX MNXR105032.
- H+ + NADH + UDP-N-acetylglucosamine enolpyruvate -> NAD + UDP-MurNAc in the cytosol. UDP-N-acetylmuramate:NADP+ oxidoreductase (EC 1.3.1.98, 1.1.1.158), encoded by MAHDIM_06615. MetaNetX MNXR108012.
- ATP + L-Alanine + UDP-MurNAc -> Phosphate + H+ + ADP + UDP-N-acetylmuramoyl-L-alanine in the cytosol. UDP-N-acetylmuramate:L-alanine ligase (ADP-forming) (EC 6.3.2.8), encoded by MAHDIM_11720. MetaNetX MNXR105039.
- H+ + NADPH + UDP-N-acetylglucosamine enolpyruvate -> NADP + UDP-MurNAc in the cytosol. UDP-N-acetylmuramate:NADP+ oxidoreductase (EC 1.3.1.98, 1.1.1.158), encoded by MAHDIM_06615. MetaNetX MNXR105041.
- ATP + 2 D-Alanine -> Phosphate + H+ + ADP + Ala-Ala in the cytosol. D-AlanineD-Alanine ligase (ADP-forming) (EC 6.3.2.4), encoded by MAHDIM_02355. KEGG R01150; MetaNetX MNXR95678.
- ATP + Ala-Ala + UDP-N-acetylmuramoyl-L-alanyl-D-glutamyl-L-lysine -> Phosphate + H+ + ADP + UDP-N-acetylmuramoyl-L-alanyl-D-glutamyl-L-lysyl-D-alanyl-D-alanine in the cytosol. UDP-N-acetylmuramoyl-L-alanyl-D-glutamyl-L-lysine:alanyl-D-alanine ligase (ADP-forming) (EC 6.3.2.10), encoded by MAHDIM_02360.

Subsystem: PEPTIDOGLYCANSYN-PWY2